Pathway: Novobiocin biosynthesis - Streptococcus suis A7 (serotype 2)
KEGG pathway ssf00401
Organism: Streptococcus suis A7 (serotype 2) (Prokaryotes > Bacteria > Bacilli > Streptococcus)
Derived from the reference map by orthology, which does not show that the pathway is active here.
Class: Metabolism > Biosynthesis of other secondary metabolites

## Reactions
* L-Tyrosine <=> 3-(4-Hydroxyphenyl)pyruvate. L-Tyrosine + 2-Oxoglutarate <=> 3-(4-Hydroxyphenyl)pyruvate + L-Glutamate (R00734, EC 2.6.1.9). Catalysed by histidinol-phosphate aminotransferase: SSUA7_0761.
* Prephenate => 3-(4-Hydroxyphenyl)pyruvate. Prephenate + NAD+ <=> 3-(4-Hydroxyphenyl)pyruvate + CO2 + NADH + H+ (R01728, EC 1.3.1.12). Catalysed by prephenate dehydrogenase: SSUA7_1111.
